iAC560modified (desmondlun/MOST): *Valine, leucine, and isoleucine biosynthesis
Organism: Leishmania major strain Friedlin
3 reactions and 4 genes.

- ATP + L Isoleucine + tRNA Ile HOX -> AMP + L Isoleucyl tRNA Ile + Diphosphate in the cytosol. Isoleucyl-tRNA synthetase (EC 6.1.1.5), encoded by LmjF36.5620 or LmjF18.1220.
- ATP + L Leucine + tRNA Leu HOX -> AMP + L Leucyl tRNA Leu + Diphosphate in the cytosol. Leucyl-tRNA synthetase (EC 6.1.1.4), encoded by LmjF13.1100.
- ATP + tRNA Val HOX + L Valine -> AMP + Diphosphate + L Valyl tRNA Val in the cytosol. Valyl-tRNA synthetase (EC 6.1.1.9), encoded by LmjF30.3130.

Genes: LmjF36.5620, LmjF18.1220, LmjF13.1100, LmjF30.3130